Generated by homology with MetaCyc database (JunGeng/Microbiota-D3): Calvin-Benson-Bassham cycle
Organism: Dorea formicigenerans ATCC 27755
7 reactions and 6 genes.

- beta-D-fructose 1,6-bisphosphate <-> glycerone phosphate + D-glyceraldehyde 3-phosphate in the system. fructose-bisphosphate aldolase;fructose-1,6-bisphosphate aldolase;D-fructose-1,6-bisphosphate D-glyceraldehyde-3-phosphate-lyase (glycerone-phosphate-forming);fructose bisphosphate aldolase;D-fructose 1,6-bisphosphate aldolase (EC 4.1.2.13), encoded by fba.
- D-glyceraldehyde 3-phosphate <-> glycerone phosphate in the system. triose phosphate isomerase;D-glyceraldehyde-3-phosphate aldose-ketose-isomerase;triosephosphate isomerase;triose-phosphate isomerase (EC 5.3.1.1), encoded by NQ560_RS08210 or tpiA.
- D-erythrose 4-phosphate + D-xylulose 5-phosphate <-> beta-D-fructofuranose 6-phosphate + D-glyceraldehyde 3-phosphate in the system. transketolase;D-fructose 6-phosphate:D-glyceraldehyde-3-phosphate glycolaldehydetransferase (EC 2.2.1.1), encoded by NQ560_RS04500.
- Sedoheptulose7-phosphate + D-glyceraldehyde 3-phosphate <-> ribose-5-phosphate + D-xylulose 5-phosphate in the system. transketolase;sedoheptulose-7-phosphate:D-glyceraldehyde-3-phosphate glycoaldehyde transferase (EC 2.2.1.1), encoded by NQ560_RS04500.
- ribose-5-phosphate <-> D-ribulose 5-phosphate in the system. ribose-5-phosphate isomerase;ribose-5-phosphate isomerase A;ribose 5-phosphate isomerase (EC 5.3.1.6), encoded by rpiB.
- D-ribulose 5-phosphate <-> D-xylulose 5-phosphate in the system. ribulose-phosphate 3-epimerase;ribulose phosphate 3-epimerase;pentose-5-phosphate 3-epimerase (EC 5.1.3.1), encoded by rpe.
- ATP + 3-phospho-D-glycerate <-> ADP + 3-phospho-D-glyceroyl-phosphate in the system. phosphoglycerate kinase;3-phosphoglycerate kinase (EC 2.7.2.3), encoded by NQ560_RS08210.

Genes: fba, NQ560_RS04500, rpe, rpiB, NQ560_RS08210, tpiA